One subsystem of filtered-Reactions.tbl (DriesClose/Validation-PaRMMoSaHN), a genome-scale metabolic model of an organism or community that the file does not name: 13 reactions and 1 gene.

1. ATP:2'-deoxy-5-hydroxymethylcytidine-5'-diphosphate phosphotransferase, EC 2.7.4.6
   ATP + 2'-Deoxy-5-hydroxymethylcytidine-5'-diphosphate ⇌ ADP + 2'-Deoxy-5-hydroxymethylcytidine-5'-triphosphate  (cytosol)
   Genes: BPNJPA_00845

2. ATP:UDP phosphotransferase, EC 2.7.4.6
   ATP + UDP ⇌ ADP + UTP  (cytosol)
   Genes: BPNJPA_00845

3. ATP:GDP phosphotransferase, EC 2.7.4.6
   ATP + GDP ⇌ ADP + GTP  (cytosol)
   Genes: BPNJPA_00845

4. ATP:nucleoside-diphosphate phosphotransferase, EC 2.7.4.6
   ATP + NDP ⇌ ADP + NTP  (cytosol)
   Genes: BPNJPA_00845

5. ATP:CDP phosphotransferase, EC 2.7.4.6
   ATP + CDP ⇌ ADP + CTP  (cytosol)
   Genes: BPNJPA_00845

6. ATP:IDP phosphotransferase, EC 2.7.4.6
   ATP + IDP ⇌ ADP + ITP  (cytosol)
   Genes: BPNJPA_00845

7. ATP:dAMP phosphotransferase, EC 2.7.4.3
   H+ + ATP + dAMP ⇌ ADP + dADP  (cytosol)
   Genes: BPNJPA_00845

8. ATP:dADP phosphotransferase, EC 2.7.4.6
   ATP + dADP ⇌ ADP + dATP  (cytosol)
   Genes: BPNJPA_00845

9. ATP:dGDP phosphotransferase, EC 2.7.4.6
   ATP + dGDP ⇌ ADP + dGTP  (cytosol)
   Genes: BPNJPA_00845

10. ATP:dTDP phosphotransferase, EC 2.7.4.6
   ATP + dTDP ⇌ ADP + TTP  (cytosol)
   Genes: BPNJPA_00845

11. ATP:dCDP phosphotransferase, EC 2.7.4.6
   ATP + dCDP ⇌ ADP + dCTP  (cytosol)
   Genes: BPNJPA_00845

12. ATP:dUDP phosphotransferase, EC 2.7.4.6
   ATP + dUDP ⇌ ADP + dUTP  (cytosol)
   Genes: BPNJPA_00845

13. ATP:dIDP phosphotransferase, EC 2.7.4.6
   ATP + dIDP ⇌ ADP + dITP  (cytosol)
   Genes: BPNJPA_00845

Subsystem: purine deoxyribonucleosides salvage